One subsystem of AGORA2 Staphylococcus warneri SG1, a genome-scale metabolic model of Staphylococcus warneri SG1, version 2.01: 11 reactions and 13 genes.

1. 1-pyrroline-5-carboxylate dehydrogenase, EC 1.5.1.12
   1-Pyrroline-5-carboxylate + 2 H2O + NAD+ -> L-glutamate + H+ + NADH  (cytosol)
   Genes: g.31042.CDS.664

2. Glutamine Synthetase, EC 6.3.1.2
   ATP + L-glutamate + Ammonium -> ADP + L-glutamine + H+ + phosphate  (cytosol)
   Genes: 1194526.3.1409_18.peg

3. L-Glutamate:NADP+ oxidoreductase (transaminating), EC 1.4.1.13
   2 L-glutamate + NADP+ <-> 2-Oxoglutarate + L-glutamine + H+ + NADPH  (cytosol)
   Genes: g.31042.CDS.2283 and g.31042.CDS.1934

4. D-alanine transaminase, EC 2.6.1.21
   2-Oxoglutarate + D-alanine <-> D-Glutamate + Pyruvate  (cytosol)
   Genes: g.31042.CDS.1801

5. glutamate racemase, EC 5.1.1.3
   D-Glutamate <-> L-glutamate  (cytosol)
   Genes: 1194526.3.1617.peg

6. Glutamate Decarboxylase, EC 4.1.1.15
   L-glutamate + H+ -> 4-Aminobutanoate + CO2  (cytosol)
   Genes: g.31042.CDS.2261

7. glutamate dehydrogenase (NAD), EC 1.4.1.4
   L-glutamate + H2O + NAD+ -> 2-Oxoglutarate + H+ + NADH + Ammonium  (cytosol)
   Genes: 1194526.3.1781_6.peg

8. glutamate dehydrogenase (NADP), EC 1.4.1.4
   L-glutamate + H2O + NADP+ <-> 2-Oxoglutarate + H+ + NADPH + Ammonium  (cytosol)
   Genes: 1194526.3.1781_2.peg

9. glutamate synthase (NADH2), EC 1.4.1.13
   2-Oxoglutarate + L-glutamine + H+ + NADH -> 2 L-glutamate + NAD+  (cytosol)
   Genes: 1194526.3.2193_2.peg or 1194526.3.2194_1.peg

10. glutamate synthase (NADPH), EC 1.4.1.13
   2-Oxoglutarate + L-glutamine + H+ + NADPH -> 2 L-glutamate + NADP+  (cytosol)
   Genes: 1194526.3.peg.2193 or 1194526.3.peg.2194

11. 1-pyrroline-5-carboxylate dehydrogenase, EC 1.5.1.12
   L-Glutamate 5-semialdehyde + H2O + NAD+ -> L-glutamate + 2 H+ + NADH  (cytosol)
   Genes: g.31042.CDS.664

Genes: g.31042.CDS.1801, 1194526.3.1409_18.peg, g.31042.CDS.2261, 1194526.3.1781_6.peg, 1194526.3.1781_2.peg, g.31042.CDS.2283, g.31042.CDS.1934, 1194526.3.1617.peg, 1194526.3.2193_2.peg, 1194526.3.2194_1.peg, 1194526.3.peg.2193, 1194526.3.peg.2194, g.31042.CDS.664

Subsystem: Glutamate metabolism